One subsystem of EMBL GEMs Mycobacterium diernhoferi Bard, a genome-scale metabolic model of Mycobacterium diernhoferi Bard: 5 reactions and 3 genes.
The model file names no subsystems; reactions are grouped by the subsystem or pathway that their identifiers have in BiGG, VMH, KEGG or MetaCyc, so a group may be only a fragment of its pathway.

- H2O + 2-Methylprop-2-enoyl-CoA → (S)-3-Hydroxyisobutyryl-CoA in the cytosol. 3-hydroxyacyl-CoA dehydratase (3-hydroxyisobutyryl-CoA) (mitochondria) (EC 4.2.1.17), no gene assigned.
- H2O + Trans-2-Methylbut-2-enoyl-CoA ⇌ (S)-3-Hydroxy-2-methylbutyryl-CoA in the cytosol. 2 Methylprop 2 enoyl CoA  2 Methylbut 2 enoyl CoA (EC 4.2.1.17), encoded by WP_073853271.1 or WP_073855821.1.
- NAD+ + (S)-3-Hydroxy-2-methylbutyryl-CoA ⇌ H+ + NADH + 2-Methyl-3-acetoacetyl-CoA in the cytosol. 3 hydroxyacyl CoA dehydrogenase  2 Methylacetoacetyl CoA (EC 1.1.1.35), no gene assigned.
- CoA + 2-Methyl-3-acetoacetyl-CoA → Acetyl-CoA + Propanoyl-CoA in the cytosol. 2-Methylacetyl-CoA thiolase (EC 2.3.1.9), encoded by WP_073858010.1.
- (S)-3-Methyl-2-oxopentanoate + CoA + NAD+ → CO2 + NADH + 2-Methylbutanoyl-CoA in the cytosol. 2-oxoisovalerate dehydrogenase (acylating; 3-methyl-2-oxopentanoate) (EC 1.2.1.25), no gene assigned.

Genes: WP_073853271.1, WP_073855821.1, WP_073858010.1

Subsystem: Valine, leucine and isoleucine degradation